A KEGG organism pathway
Organism: Alteromonas sp. RKMC-009 (Prokaryotes > Bacteria > other Gammaproteobacteria > Alteromonas) (part 2 of 2)
Projected from a reference pathway through KEGG orthologs, so not all of it need apply to this organism.

[Further reactions]
* Hydrogen sulfide + O-Acetyl-L-serine <=> Acetate + L-Cysteine. O-Acetyl-L-serine + Hydrogen sulfide <=> L-Cysteine + Acetate (R00897, EC 2.5.1.47). Catalysed by cysteine synthase: cysK (DS731_11610), DS731_17180.
* L-Serine <=> 5,10-Methylenetetrahydromethanopterin. L-Serine + 5,6,7,8-Tetrahydromethanopterin <=> 5,10-Methylenetetrahydromethanopterin + Glycine + H2O (R09099, EC 2.1.2.1). Catalysed by glycine hydroxymethyltransferase: DS731_14175, DS731_15005.
* 2-Phospho-D-glycerate <=> 3-Phospho-D-glycerate (R01518, EC 5.4.2.11). Catalysed by 2,3-bisphosphoglycerate-dependent phosphoglycerate mutase: gpmA (DS731_20085); 2,3-bisphosphoglycerate-dependent phosphoglycerate mutase: DS731_13550.
* alpha-D-Glucose 6-phosphate <=> beta-D-Fructose 6-phosphate (R02740, EC 5.3.1.9). Catalysed by glucose-6-phosphate isomerase: DS731_15890.
* Toluate <=> cis-1,2-Dihydroxy-4-methylcyclohexa-3,5-diene-1-carboxylate. Toluate + Oxygen + NADPH + H+ <=> cis-1,2-Dihydroxy-4-methylcyclohexa-3,5-diene-1-carboxylate + NADP+ (R05291, EC 1.14.12.-). Catalysed by benzoate/toluate 1,2-dioxygenase subunit alpha: DS731_05520; benzoate/toluate 1,2-dioxygenase subunit beta: benB; benzoate/toluate 1,2-dioxygenase reductase component: DS731_05530.
* cis-1,2-Dihydroxy-4-methylcyclohexa-3,5-diene-1-carboxylate <=> 4-Methylcatechol. cis-1,2-Dihydroxy-4-methylcyclohexa-3,5-diene-1-carboxylate + NADP+ <=> 4-Methylcatechol + CO2 + NADPH + H+ (R05293, EC 1.3.1.67). Catalysed by dihydroxycyclohexadiene carboxylate dehydrogenase: DS731_05535.
* Homogentisate <=> 4-Maleylacetoacetate. Homogentisate + Oxygen <=> 4-Maleylacetoacetate (R02519, EC 1.13.11.5). Catalysed by homogentisate 1,2-dioxygenase: DS731_06920.
* 4-Maleylacetoacetate <=> 4-Fumarylacetoacetate (R03181, EC 5.2.1.2). Catalysed by maleylacetoacetate isomerase: maiA (DS731_06930).
* 2,5-Dihydroxybenzoate <=> Maleylpyruvate. 2,5-Dihydroxybenzoate + Oxygen <=> Maleylpyruvate (R02656, EC 1.13.11.4). Catalysed by gentisate 1,2-dioxygenase: gtdA (DS731_05675).
* 3-Fumarylpyruvate <=> Fumarate + Pyruvate. 3-Fumarylpyruvate + H2O <=> Fumarate + Pyruvate (R01085, EC 3.7.1.20). Catalysed by fumarylpyruvate hydrolase: DS731_05680.
* 4-Hydroxybenzoate <=> Phenol. 4-Hydroxybenzoate <=> Phenol + CO2 (R01238, EC 4.1.1.61). Catalysed by flavin prenyltransferase: DS731_02225.
* 3,4-Dihydroxybenzoate <=> 4-Carboxy-2-hydroxymuconate semialdehyde. 3,4-Dihydroxybenzoate + Oxygen <=> 4-Carboxy-2-hydroxymuconate semialdehyde (R01632, EC 1.13.11.8). Catalysed by protocatechuate 4,5-dioxygenase, alpha chain: DS731_01515; protocatechuate 4,5-dioxygenase, beta chain: DS731_01510.
* 4-Hydroxybenzoate <=> 3,4-Dihydroxybenzoate. 4-Hydroxybenzoate + Oxygen + NADPH + H+ <=> 3,4-Dihydroxybenzoate + NADP+ + H2O (R01298, EC 1.14.13.2). Catalysed by p-hydroxybenzoate 3-monooxygenase: pobA (DS731_08175).
* 2,3-Dihydroxybenzoate <=> 3-Carboxy-2-hydroxymuconate semialdehyde. 2,3-Dihydroxybenzoate + Oxygen <=> 3-Carboxy-2-hydroxymuconate semialdehyde (R01507, EC 1.13.11.14). Catalysed by 2,3-dihydroxy-p-cumate/2,3-dihydroxybenzoate 3,4-dioxygenase: DS731_01400.
* Benzoate <=> (1R,6S)-1,6-Dihydroxycyclohexa-2,4-diene-1-carboxylate. Benzoate + NADPH + H+ + Oxygen <=> (1R,6S)-1,6-Dihydroxycyclohexa-2,4-diene-1-carboxylate + NADP+ (R05622, EC 1.14.12.10). Catalysed by benzoate/toluate 1,2-dioxygenase subunit alpha: DS731_05520; benzoate/toluate 1,2-dioxygenase subunit beta: benB; benzoate/toluate 1,2-dioxygenase reductase component: DS731_05530.
* S-(Hydroxymethyl)glutathione <=> S-Formylglutathione. S-(Hydroxymethyl)glutathione + NAD+ <=> S-Formylglutathione + NADH + H+ (R06983, EC 1.1.1.284). Catalysed by S-(hydroxymethyl)glutathione dehydrogenase / alcohol dehydrogenase: DS731_06510, DS731_20130.
* S-Formylglutathione <=> Formate. S-Formylglutathione + H2O <=> Formate + Glutathione (R00527, EC 3.1.2.12). Catalysed by S-formylglutathione hydrolase: fghA (DS731_17615).
* 3-Hydroxybenzaldehyde <=> 3-Hydroxybenzoate. 3-Hydroxybenzaldehyde + NAD+ + H2O <=> 3-Hydroxybenzoate + NADH + H+ (R07667, EC 1.2.1.28). Catalysed by benzaldehyde dehydrogenase (NAD): DS731_05620.
* 4-Hydroxybenzaldehyde <=> 4-Hydroxybenzoate. 4-Hydroxybenzaldehyde + NAD+ + H2O <=> 4-Hydroxybenzoate + NADH + H+ (R01293, EC 1.2.1.28). Catalysed by benzaldehyde dehydrogenase (NAD): DS731_05620.
* D-Gluconic acid <=> 6-Phospho-D-gluconate. ATP + D-Gluconic acid <=> ADP + 6-Phospho-D-gluconate (R01737, EC 2.7.1.12). Catalysed by gluconokinase: DS731_01655.
* 2-Dehydro-3-deoxy-D-gluconate <=> (4S)-4,6-Dihydroxy-2,5-dioxohexanoate. 2-Dehydro-3-deoxy-D-gluconate + NAD+ <=> (4S)-4,6-Dihydroxy-2,5-dioxohexanoate + NADH + H+ (R01542, EC 1.1.1.127). Catalysed by 2-dehydro-3-deoxy-D-gluconate 5-dehydrogenase: DS731_01880, DS731_18965.
* L-Aspartate 4-semialdehyde <=> (2S,4S)-4-Hydroxy-2,3,4,5-tetrahydrodipicolinate. L-Aspartate 4-semialdehyde + Pyruvate <=> (2S,4S)-4-Hydroxy-2,3,4,5-tetrahydrodipicolinate + H2O (R10147, EC 4.3.3.7). Catalysed by 4-hydroxy-tetrahydrodipicolinate synthase: DS731_11475.
* 2-Hydroxy-5-carboxymethylmuconate semialdehyde <=> 5-Carboxymethyl-2-hydroxymuconate. 2-Hydroxy-5-carboxymethylmuconate semialdehyde + NADP+ + H2O <=> 5-Carboxymethyl-2-hydroxymuconate + NADPH + H+ (R04419, EC 1.1.1.312). Catalysed by 2-hydroxy-4-carboxymuconate semialdehyde hemiacetal dehydrogenase: DS731_01475.
* 3-Hydroxypimeloyl-CoA <=> 3-Oxopimeloyl-CoA. 3-Hydroxypimeloyl-CoA + NAD+ <=> 3-Oxopimeloyl-CoA + NADH + H+ (R05305, EC 1.1.1.35). Catalysed by 3-hydroxyacyl-CoA dehydrogenase / enoyl-CoA hydratase / 3-hydroxybutyryl-CoA epimerase: fadJ; 3-hydroxyacyl-CoA dehydrogenase / enoyl-CoA hydratase / 3-hydroxybutyryl-CoA epimerase / enoyl-CoA isomerase: fadB.
* 3-Oxopimeloyl-CoA <=> Glutaryl-CoA. 3-Oxopimeloyl-CoA + CoA <=> Glutaryl-CoA + Acetyl-CoA (R05586, EC 2.3.1.16). Catalysed by acetyl-CoA acyltransferase: fadA, fadI.
* Xanthine <=> Urate. Xanthine + NAD+ + H2O <=> Urate + NADH + H+ (R02103, EC 1.17.1.4). Catalysed by xanthine dehydrogenase YagR molybdenum-binding subunit: DS731_19720; xanthine dehydrogenase YagS FAD-binding subunit: DS731_19715; xanthine dehydrogenase small subunit: xdhA (DS731_12475); xanthine dehydrogenase large subunit: xdhB (DS731_12480); xanthine dehydrogenase YagT iron-sulfur-binding subunit: DS731_19710.
* 5-Hydroxyisourate <=> 5-Hydroxy-2-oxo-4-ureido-2,5-dihydro-1H-imidazole-5-carboxylate. 5-Hydroxyisourate + H2O <=> 5-Hydroxy-2-oxo-4-ureido-2,5-dihydro-1H-imidazole-5-carboxylate (R06601, EC 3.5.2.17). Catalysed by 5-hydroxyisourate hydrolase: uraH (DS731_12495).
* 5-Hydroxy-2-oxo-4-ureido-2,5-dihydro-1H-imidazole-5-carboxylate <=> (S)-Allantoin. 5-Hydroxy-2-oxo-4-ureido-2,5-dihydro-1H-imidazole-5-carboxylate <=> (S)-Allantoin + CO2 (R06604, EC 4.1.1.97). Catalysed by 2-oxo-4-hydroxy-4-carboxy-5-ureidoimidazoline decarboxylase: uraD (DS731_12490).
* (S)-Allantoin <=> Allantoate. (S)-Allantoin + H2O <=> Allantoate (R02425, EC 3.5.2.5). Catalysed by allantoinase: puuE (DS731_12465).
* Ammonia <=> L-Glutamine. ATP + L-Glutamate + Ammonia <=> ADP + Orthophosphate + L-Glutamine (R00253, EC 6.3.1.2). Catalysed by glutamine synthetase: DS731_16255.
* Allantoate <=> (S)-Ureidoglycine. Allantoate + H2O <=> (S)-Ureidoglycine + Ammonia + CO2 (R02423, EC 3.5.3.9). Catalysed by allantoate deiminase: DS731_12415.
* Acrylic acid <=> Propenoyl-CoA. Acetyl-CoA + Acrylic acid <=> Acetate + Propenoyl-CoA (R05509, EC 2.8.3.12). Catalysed by glutaconate CoA-transferase, subunit A: DS731_05600; glutaconate CoA-transferase, subunit B: DS731_05595.
* Acrylic acid <=> Acrylamide. Acrylic acid + Ammonia <=> Acrylamide + H2O (R05551, EC 3.5.1.4). Catalysed by amidase: DS731_04870.
* 3'-Phosphoadenylyl sulfate <=> Adenylyl sulfate. 3'-Phosphoadenylyl sulfate + H2O <=> Adenylyl sulfate + Orthophosphate (R00508, EC 3.1.3.7). Catalysed by 3'(2'), 5'-bisphosphate nucleotidase: DS731_07635, DS731_20930.
* Thiosulfate <=> Sulfite. Thiosulfate + Cyanide ion <=> Sulfite + Thiocyanate (R01931, EC 2.8.1.1). Catalysed by thiosulfate/3-mercaptopyruvate sulfurtransferase: DS731_11255; thiosulfate sulfurtransferase: glpE (DS731_00340); thiosulfate sulfurtransferase: DS731_16160.
* Parapyruvate <=> Pyruvate. Parapyruvate <=> 2 Pyruvate (R00008, EC 4.1.3.17). Catalysed by 4-hydroxy-4-methyl-2-oxoglutarate aldolase: ligK (DS731_05695), ligK (DS731_08760), DS731_18125.
* D-Glucose 1-phosphate <=> UDP-glucose. UTP + D-Glucose 1-phosphate <=> Diphosphate + UDP-glucose (R00289, EC 2.7.7.9). Catalysed by UTP--glucose-1-phosphate uridylyltransferase: galU (DS731_06005).
* UDP-glucose <=> UDP-glucuronate. UDP-glucose + H2O + 2 NAD+ <=> UDP-glucuronate + 2 NADH + 2 H+ (R00286, EC 1.1.1.22). Catalysed by UDPglucose 6-dehydrogenase: DS731_02740.
* 4-Carboxy-4-hydroxy-2-oxoadipate <=> Pyruvate + Oxaloacetate. 4-Carboxy-4-hydroxy-2-oxoadipate <=> Oxaloacetate + Pyruvate (R00350, EC 4.1.3.17). Catalysed by 4-hydroxy-4-methyl-2-oxoglutarate aldolase: ligK, DS731_18125.
* O-Phospho-L-serine <=> L-Serine. O-Phospho-L-serine + H2O <=> L-Serine + Orthophosphate (R00582, EC 3.1.3.3). Catalysed by phosphoserine phosphatase: serB (DS731_14205).
* (R)-Lactate <=> Pyruvate. (R)-Lactate + NAD+ <=> Pyruvate + NADH + H+ (R00704, EC 1.1.1.28). Catalysed by D-lactate dehydrogenase (quinone): DS731_01550, DS731_17145; D-lactate dehydrogenase: DS731_10575.
* Ethanol <=> Acetaldehyde. Ethanol + NADP+ <=> Acetaldehyde + NADPH + H+ (R00746, EC 1.1.1.2). Catalysed by alcohol dehydrogenase (NADP+): DS731_14575.
* Ethanol <=> Acetaldehyde. Ethanol + NAD+ <=> Acetaldehyde + NADH + H+ (R00754, EC 1.1.1.1). Catalysed by S-(hydroxymethyl)glutathione dehydrogenase / alcohol dehydrogenase: DS731_06510, DS731_20130.
* D-Fructose 1-phosphate <=> Glycerone phosphate. D-Fructose 1-phosphate <=> Glycerone phosphate + D-Glyceraldehyde (R02568, EC 4.1.2.13). Catalysed by fructose-bisphosphate aldolase, class I: DS731_04680.
* alpha-D-Glucose <=> beta-D-Glucose (R01602, EC 5.1.3.3). Catalysed by aldose 1-epimerase: DS731_19650, DS731_20455.
* beta-D-Glucose <=> beta-D-Glucose 6-phosphate. ATP + beta-D-Glucose <=> ADP + beta-D-Glucose 6-phosphate (R01600, EC 2.7.1.2). Catalysed by glucokinase: DS731_09570.
* alpha-D-Glucose <=> alpha-D-Glucose 6-phosphate. ATP + alpha-D-Glucose <=> ADP + alpha-D-Glucose 6-phosphate (R01786, EC 2.7.1.2). Catalysed by glucokinase: DS731_09570.
* D-Glucose 1-phosphate <=> alpha-D-Glucose 6-phosphate (R00959, EC 5.4.2.2). Catalysed by phosphoglucomutase: DS731_13105.
* Butanoyl-CoA <=> Crotonoyl-CoA. Butanoyl-CoA + NAD+ <=> Crotonoyl-CoA + NADH + H+ (R01171, EC 1.3.1.44). Catalysed by enoyl-[acyl-carrier protein] reductase / trans-2-enoyl-CoA reductase (NAD+): DS731_17830.
* 2,4,6/3,5-Pentahydroxycyclohexanone <=> 3D-3,5/4-Trihydroxycyclohexane-1,2-dione. 2,4,6/3,5-Pentahydroxycyclohexanone <=> 3D-3,5/4-Trihydroxycyclohexane-1,2-dione + H2O (R02782, EC 4.2.1.44). Catalysed by inosose dehydratase: DS731_01215.
* D-Glucuronate <=> D-Fructuronate (R01482, EC 5.3.1.12). Catalysed by glucuronate isomerase: uxaC.
* Pyridoxamine <=> Pyridoxal. Pyridoxamine + H2O + Oxygen <=> Pyridoxal + Ammonia + Hydrogen peroxide (R01710, EC 1.4.3.5). Catalysed by pyridoxamine 5'-phosphate oxidase: DS731_11855, pdxH (DS731_14220).
* Pyridoxine <=> Pyridoxal. Pyridoxine + Oxygen <=> Pyridoxal + Hydrogen peroxide (R01711, EC 1.4.3.5). Catalysed by pyridoxamine 5'-phosphate oxidase: DS731_11855, pdxH.
* L-Homoserine <=> O-Phospho-L-homoserine. ATP + L-Homoserine <=> ADP + O-Phospho-L-homoserine (R01771, EC 2.7.1.39). Catalysed by homoserine kinase: thrB (DS731_15910).
* O-Phospho-L-homoserine <=> L-Threonine. O-Phospho-L-homoserine + H2O <=> L-Threonine + Orthophosphate (R01466, EC 4.2.3.1). Catalysed by threonine synthase: thrC (DS731_15905).
* L-Homoserine <=> L-Aspartate 4-semialdehyde. L-Homoserine + NAD+ <=> L-Aspartate 4-semialdehyde + NADH + H+ (R01773, EC 1.1.1.3). Catalysed by bifunctional aspartokinase / homoserine dehydrogenase 1: thrA.
* L-Homoserine <=> L-Aspartate 4-semialdehyde. L-Homoserine + NADP+ <=> L-Aspartate 4-semialdehyde + NADPH + H+ (R01775, EC 1.1.1.3). Catalysed by bifunctional aspartokinase / homoserine dehydrogenase 1: thrA.
* L-Homoserine <=> O-Succinyl-L-homoserine. Succinyl-CoA + L-Homoserine <=> CoA + O-Succinyl-L-homoserine (R01777, EC 2.3.1.46). Catalysed by homoserine O-acetyltransferase/O-succinyltransferase: DS731_08615; homoserine O-succinyltransferase/O-acetyltransferase: metA (DS731_06685).
* Pectin <=> Pectate. Pectin + n H2O <=> n Methanol + Pectate (R02362, EC 3.1.1.11). Catalysed by pectinesterase: DS731_01770, DS731_15675.
* Pectate <=> 4-(4-Deoxy-alpha-D-gluc-4-enuronosyl)-D-galacturonate. Pectate <=> 4-(4-Deoxy-alpha-D-gluc-4-enuronosyl)-D-galacturonate + Pectate (R02361, EC 4.2.2.2). Catalysed by pectate lyase: DS731_21085.
* 4-(4-Deoxy-alpha-D-gluc-4-enuronosyl)-D-galacturonate <=> 5-Dehydro-4-deoxy-D-glucuronate. 4-(4-Deoxy-alpha-D-gluc-4-enuronosyl)-D-galacturonate <=> 2 5-Dehydro-4-deoxy-D-glucuronate (R04382, EC 4.2.2.6). Catalysed by oligogalacturonide lyase: DS731_18960.
* L-Rhamnose <=> L-Rhamnulose (R02437, EC 5.3.1.14). Catalysed by L-rhamnose isomerase / sugar isomerase: DS731_00695.
* D-Mannonate <=> D-Fructuronate. D-Mannonate + NAD+ <=> D-Fructuronate + NADH + H+ (R02454, EC 1.1.1.57). Catalysed by fructuronate reductase: DS731_01840.
* (4R,7R)-4-Isopropenyl-7-methyl-2-oxo-oxepanone <=> (3R)-6-Hydroxy-3-isopropenyl-heptanoate. (4R,7R)-4-Isopropenyl-7-methyl-2-oxo-oxepanone + H2O <=> (3R)-6-Hydroxy-3-isopropenyl-heptanoate (R06390, EC 3.1.1.83). Catalysed by epsilon-lactone hydrolase: DS731_17000.
* epsilon-Caprolactone <=> 6-Hydroxyhexanoic acid. epsilon-Caprolactone + H2O <=> 6-Hydroxyhexanoic acid (R03751, EC 3.1.1.83). Catalysed by epsilon-lactone hydrolase: DS731_17000.
* N-Succinyl-LL-2,6-diaminoheptanedioate <=> LL-2,6-Diaminoheptanedioate. N-Succinyl-LL-2,6-diaminoheptanedioate + H2O <=> Succinate + LL-2,6-Diaminoheptanedioate (R02734, EC 3.5.1.18). Catalysed by succinyl-diaminopimelate desuccinylase: dapE (DS731_13050).
* LL-2,6-Diaminoheptanedioate <=> meso-2,6-Diaminoheptanedioate (R02735, EC 5.1.1.7). Catalysed by diaminopimelate epimerase: dapF (DS731_02190).
* meso-2,6-Diaminoheptanedioate <=> L-Lysine. meso-2,6-Diaminoheptanedioate <=> L-Lysine + CO2 (R00451, EC 4.1.1.20). Catalysed by diaminopimelate decarboxylase: lysA (DS731_02195).
* Vanillate <=> 3,4-Dihydroxybenzoate. Vanillate + Oxygen + NADH + H+ <=> 3,4-Dihydroxybenzoate + NAD+ + H2O + Formaldehyde (R05274, EC 1.14.13.82). Catalysed by vanillate monooxygenase: DS731_00575; vanillate monooxygenase ferredoxin subunit: DS731_00580.
* 3-Hydroxy-3-(4-methylpent-3-en-1-yl)glutaryl-CoA <=> 7-Methyl-3-oxo-6-octenoyl-CoA. 3-Hydroxy-3-(4-methylpent-3-en-1-yl)glutaryl-CoA <=> 7-Methyl-3-oxo-6-octenoyl-CoA + Acetate (R08090, EC 4.1.3.4). Catalysed by hydroxymethylglutaryl-CoA lyase: DS731_05260, DS731_12180.
* 7-Methyl-3-oxo-6-octenoyl-CoA <=> 5-Methylhex-4-enoyl-CoA + Acetyl-CoA. 7-Methyl-3-oxo-6-octenoyl-CoA + CoA <=> 5-Methylhex-4-enoyl-CoA + Acetyl-CoA (R08091, EC 2.3.1.16). Catalysed by acetyl-CoA acyltransferase: fadA, fadI.
* (2E)-5-Methylhexa-2,4-dienoyl-CoA <=> 3-Hydroxy-5-methylhex-4-enoyl-CoA. (2E)-5-Methylhexa-2,4-dienoyl-CoA + H2O <=> 3-Hydroxy-5-methylhex-4-enoyl-CoA (R08093, EC 4.2.1.17). Catalysed by 3-hydroxyacyl-CoA dehydrogenase / enoyl-CoA hydratase / 3-hydroxybutyryl-CoA epimerase: fadJ; 3-hydroxyacyl-CoA dehydrogenase / enoyl-CoA hydratase / 3-hydroxybutyryl-CoA epimerase / enoyl-CoA isomerase: fadB.
* 3-Hydroxy-5-methylhex-4-enoyl-CoA <=> 5-Methyl-3-oxo-4-hexenoyl-CoA. 3-Hydroxy-5-methylhex-4-enoyl-CoA + NAD+ <=> 5-Methyl-3-oxo-4-hexenoyl-CoA + NADH + H+ (R08094, EC 1.1.1.35). Catalysed by 3-hydroxyacyl-CoA dehydrogenase / enoyl-CoA hydratase / 3-hydroxybutyryl-CoA epimerase: fadJ; 3-hydroxyacyl-CoA dehydrogenase / enoyl-CoA hydratase / 3-hydroxybutyryl-CoA epimerase / enoyl-CoA isomerase: fadB.
* 5-Methyl-3-oxo-4-hexenoyl-CoA <=> 3-Methylcrotonyl-CoA. 5-Methyl-3-oxo-4-hexenoyl-CoA + CoA <=> 3-Methylcrotonyl-CoA + Acetyl-CoA (R08095, EC 2.3.1.16). Catalysed by acetyl-CoA acyltransferase: fadA, fadI.
* O-Phospho-L-serine <=> 3-Phosphonooxypyruvate. O-Phospho-L-serine + 2-Oxoglutarate <=> 3-Phosphonooxypyruvate + L-Glutamate (R04173, EC 2.6.1.52). Catalysed by phosphoserine aminotransferase: serC (DS731_11415).
* 2,3,4,5-Tetrahydrodipicolinate <=> (2S,4S)-4-Hydroxy-2,3,4,5-tetrahydrodipicolinate. 2,3,4,5-Tetrahydrodipicolinate + NAD+ + H2O <=> (2S,4S)-4-Hydroxy-2,3,4,5-tetrahydrodipicolinate + NADH + H+ (R04198, EC 1.17.1.8). Catalysed by 4-hydroxy-tetrahydrodipicolinate reductase: dapB (DS731_13345).
* 2,3,4,5-Tetrahydrodipicolinate <=> (2S,4S)-4-Hydroxy-2,3,4,5-tetrahydrodipicolinate. 2,3,4,5-Tetrahydrodipicolinate + NADP+ + H2O <=> (2S,4S)-4-Hydroxy-2,3,4,5-tetrahydrodipicolinate + NADPH + H+ (R04199, EC 1.17.1.8). Catalysed by 4-hydroxy-tetrahydrodipicolinate reductase: dapB.
* 3-Chloro-cis,cis-muconate <=> Protoanemonin. 3-Chloro-cis,cis-muconate <=> Protoanemonin + Hydrochloric acid + CO2 (R05390, EC 5.5.1.1). Catalysed by muconate cycloisomerase: DS731_05510, DS731_05610.
* Protoanemonin <=> cis-Acetylacrylate. Protoanemonin + H2O <=> cis-Acetylacrylate (R05510, EC 3.1.1.45). Catalysed by carboxymethylenebutenolidase: DS731_01260.
* 2-Hydroxy-2-hydropyrone-4,6-dicarboxylate <=> 2-Pyrone-4,6-dicarboxylate. 2-Hydroxy-2-hydropyrone-4,6-dicarboxylate + NAD+ <=> 2-Pyrone-4,6-dicarboxylate + NADH + H+ (R04278, EC 1.1.1.312). Catalysed by 2-hydroxy-4-carboxymuconate semialdehyde hemiacetal dehydrogenase: DS731_01475.
* 2-Pyrone-4,6-dicarboxylate <=> (1E)-4-Oxobut-1-ene-1,2,4-tricarboxylate. 2-Pyrone-4,6-dicarboxylate + H2O <=> (1E)-4-Oxobut-1-ene-1,2,4-tricarboxylate (R04277, EC 3.1.1.57). Catalysed by 2-pyrone-4,6-dicarboxylate lactonase: DS731_01470.
* 2-Hydroxy-2-hydropyrone-4,6-dicarboxylate <=> 2-Pyrone-4,6-dicarboxylate. 2-Hydroxy-2-hydropyrone-4,6-dicarboxylate + NADP+ <=> 2-Pyrone-4,6-dicarboxylate + NADPH + H+ (R04279, EC 1.1.1.312). Catalysed by 2-hydroxy-4-carboxymuconate semialdehyde hemiacetal dehydrogenase: DS731_01475.
* 2,3,4,5-Tetrahydrodipicolinate <=> N-Succinyl-2-L-amino-6-oxoheptanedioate. Succinyl-CoA + 2,3,4,5-Tetrahydrodipicolinate + H2O <=> CoA + N-Succinyl-2-L-amino-6-oxoheptanedioate (R04365, EC 2.3.1.117). Catalysed by 2,3,4,5-tetrahydropyridine-2,6-dicarboxylate N-succinyltransferase: dapD (DS731_06090).
* N-Succinyl-LL-2,6-diaminoheptanedioate <=> N-Succinyl-2-L-amino-6-oxoheptanedioate. N-Succinyl-LL-2,6-diaminoheptanedioate + 2-Oxoglutarate <=> N-Succinyl-2-L-amino-6-oxoheptanedioate + L-Glutamate (R04475, EC 2.6.1.17). Catalysed by acetylornithine/N-succinyldiaminopimelate aminotransferase: DS731_18865.
* 4-Carboxy-4-hydroxy-2-oxoadipate <=> (1E,3E)-4-Hydroxybuta-1,3-diene-1,2,4-tricarboxylate. 4-Carboxy-4-hydroxy-2-oxoadipate <=> (1E)-4-Oxobut-1-ene-1,2,4-tricarboxylate + H2O (R04478, EC 4.2.1.83). Catalysed by 4-oxalmesaconate hydratase: DS731_08770.
* (1E,3E)-4-Hydroxybuta-1,3-diene-1,2,4-tricarboxylate <=> (1E)-4-Oxobut-1-ene-1,2,4-tricarboxylate. (1E)-4-Oxobut-1-ene-1,2,4-tricarboxylate <=> (1E,3E)-4-Hydroxybuta-1,3-diene-1,2,4-tricarboxylate (R07839, EC 5.3.2.8). Catalysed by 4-oxalomesaconate tautomerase: DS731_08765.
* cis-4-Carboxymethylenebut-2-en-4-olide <=> 2-Maleylacetate. cis-4-Carboxymethylenebut-2-en-4-olide + H2O <=> 2-Maleylacetate (R03893, EC 3.1.1.45). Catalysed by carboxymethylenebutenolidase: DS731_01260.
* Ethanol <=> Acetaldehyde. Ethanol + 2 Ferricytochrome c <=> 2 Ferrocytochrome c + Acetaldehyde + 2 H+ (R05198, EC 1.1.2.8). Catalysed by alcohol dehydrogenase (cytochrome c): DS731_13535, DS731_19985.
* 2-Chloroethanol <=> Chloroacetaldehyde. 2-Chloroethanol + 2 Ferricytochrome c <=> Chloroacetaldehyde + 2 Ferrocytochrome c + 2 H+ (R05285, EC 1.1.2.8). Catalysed by alcohol dehydrogenase (cytochrome c): DS731_13535, DS731_19985.
* Chloroacetaldehyde <=> Chloroacetic acid. Chloroacetaldehyde + NAD+ + H2O <=> Chloroacetic acid + NADH + H+ (R05286, EC 1.2.1.3). Catalysed by aldehyde dehydrogenase (NAD+): DS731_12785, DS731_18425.
* Chloroacetic acid <=> Glycolate. Chloroacetic acid + H2O <=> Glycolate + Hydrochloric acid (R05287, EC 3.8.1.2). Catalysed by 2-haloacid dehalogenase: DS731_12885, DS731_20185.
* 4-Methylmuconolactone <=> 3-Methyl-cis,cis-hexadienedioate (R05300, EC 5.5.1.1). Catalysed by muconate cycloisomerase: DS731_05510, DS731_05610.
* trans-3-Chloro-2-propene-1-ol <=> trans-3-Chloroallyl aldehyde. trans-3-Chloro-2-propene-1-ol + NAD+ <=> trans-3-Chloroallyl aldehyde + NADH + H+ (R05233, EC 1.1.1.1). Catalysed by S-(hydroxymethyl)glutathione dehydrogenase / alcohol dehydrogenase: DS731_06510, DS731_20130.
* trans-3-Chloroallyl aldehyde <=> trans-3-Chloroacrylic acid. trans-3-Chloroallyl aldehyde + H2O <=> trans-3-Chloroacrylic acid + 2 H+ (R05237, EC 1.2.1.3). Catalysed by aldehyde dehydrogenase (NAD+): DS731_12785, DS731_18425.
* cis-3-Chloro-2-propene-1-ol <=> cis-3-Chloroallyl aldehyde. cis-3-Chloro-2-propene-1-ol + NAD+ <=> cis-3-Chloroallyl aldehyde + NADH + H+ (R05234, EC 1.1.1.1). Catalysed by S-(hydroxymethyl)glutathione dehydrogenase / alcohol dehydrogenase: DS731_06510, DS731_20130.
* cis-3-Chloroallyl aldehyde <=> cis-3-Chloroacrylic acid. cis-3-Chloroallyl aldehyde + H2O <=> cis-3-Chloroacrylic acid + 2 H+ (R05238, EC 1.2.1.3). Catalysed by aldehyde dehydrogenase (NAD+): DS731_12785, DS731_18425.
* Benzoylacetyl-CoA <=> Benzoyl-CoA. Benzoylacetyl-CoA + CoA <=> Benzoyl-CoA + Acetyl-CoA (R05506, EC 2.3.1.16). Catalysed by acetyl-CoA acyltransferase: fadA, fadI.
* 3-(3-Hydroxyphenyl)propanoic acid <=> 3-(2,3-Dihydroxyphenyl)propanoate. 3-(3-Hydroxyphenyl)propanoic acid + Oxygen + NADH + H+ <=> 3-(2,3-Dihydroxyphenyl)propanoate + H2O + NAD+ (R06786, EC 1.14.13.127). Catalysed by 3-(3-hydroxy-phenyl)propionate hydroxylase: DS731_01390.
* 4-Chlorocatechol <=> 3-Chloro-cis,cis-muconate. 4-Chlorocatechol + Oxygen <=> 3-Chloro-cis,cis-muconate (R04258, EC 1.13.11.1). Catalysed by catechol 1,2-dioxygenase: catA.
* cis-2-Chloro-4-carboxymethylenebut-2-en-1,4-olide <=> 2-Chloromaleylacetate. cis-2-Chloro-4-carboxymethylenebut-2-en-1,4-olide + H2O <=> 2-Chloromaleylacetate (R05511, EC 3.1.1.45). Catalysed by carboxymethylenebutenolidase: DS731_01260.
* trans-4-Carboxymethylenebut-2-en-4-olide <=> 2-Maleylacetate. trans-4-Carboxymethylenebut-2-en-4-olide + H2O <=> 2-Maleylacetate (R06838, EC 3.1.1.45). Catalysed by carboxymethylenebutenolidase: DS731_01260.
* D-Mannonate <=> 2-Dehydro-3-deoxy-D-gluconate. D-Mannonate <=> 2-Dehydro-3-deoxy-D-gluconate + H2O (R05606, EC 4.2.1.8). Catalysed by mannonate dehydratase: uxuA (DS731_01585); mannonate dehydratase: DS731_16570.
* (4S,7R)-4-Isopropenyl-7-methyl-2-oxo-oxepanone <=> (3S)-6-Hydroxy-3-isopropenyl-heptanoate. (4S,7R)-4-Isopropenyl-7-methyl-2-oxo-oxepanone + H2O <=> (3S)-6-Hydroxy-3-isopropenyl-heptanoate (R06392, EC 3.1.1.83). Catalysed by epsilon-lactone hydrolase: DS731_17000.
* 2,5-Dichloro-carboxymethylenebut-2-en-4-olide <=> 2,5-Dichloro-4-oxohex-2-enedioate. 2,5-Dichloro-carboxymethylenebut-2-en-4-olide + H2O <=> 2,5-Dichloro-4-oxohex-2-enedioate (R06835, EC 3.1.1.45). Catalysed by carboxymethylenebutenolidase: DS731_01260.
* 1-Hydroxymethylnaphthalene <=> 1-Naphthaldehyde. 1-Hydroxymethylnaphthalene + NAD+ <=> 1-Naphthaldehyde + NADH + H+ (R06917, EC 1.1.1.1). Catalysed by S-(hydroxymethyl)glutathione dehydrogenase / alcohol dehydrogenase: DS731_06510, DS731_20130.
* (2-Naphthyl)methanol <=> 2-Naphthaldehyde. (2-Naphthyl)methanol + NAD+ <=> 2-Naphthaldehyde + NADH + H+ (R06927, EC 1.1.1.1). Catalysed by S-(hydroxymethyl)glutathione dehydrogenase / alcohol dehydrogenase: DS731_06510, DS731_20130.
* 2-Phenylacetamide <=> Phenylacetic acid. 2-Phenylacetamide + H2O <=> Phenylacetic acid + Ammonia (R02540, EC 3.5.1.4). Catalysed by amidase: DS731_04870.
* Phenylacetonitrile <=> Phenylacetic acid. Phenylacetonitrile + 2 H2O <=> Phenylacetic acid + Ammonia (R07855, EC 3.5.5.1). Catalysed by nitrilase: DS731_01015, DS731_20315.
* Benzonitrile <=> Benzoate. Benzonitrile + 2 H2O <=> Benzoate + Ammonia (R05591, EC 3.5.5.1). Catalysed by nitrilase: DS731_01015, DS731_20315.
* Benzamide <=> Benzoate. Benzamide + H2O <=> Benzoate + Ammonia (R05590, EC 3.5.1.4). Catalysed by amidase: DS731_04870.
* Trinitrotoluene <=> 4-Hydroxylamino-2,6-dinitrotoluene. Trinitrotoluene + 2 NADPH + 2 H+ <=> 4-Hydroxylamino-2,6-dinitrotoluene + 2 NADP+ + H2O (R08014, EC 1.-.-.-). Catalysed by N-ethylmaleimide reductase: DS731_03070, DS731_21020.
* Trinitrotoluene <=> 4-Hydroxylamino-2,6-dinitrotoluene. Trinitrotoluene + 2 NADH + 2 H+ <=> 4-Hydroxylamino-2,6-dinitrotoluene + 2 NAD+ + H2O (R08017, EC 1.-.-.-). Catalysed by N-ethylmaleimide reductase: DS731_03070, DS731_21020.
* Trinitrotoluene <=> 2-Hydroxylamino-4,6-dinitrotoluene. Trinitrotoluene + 2 NADH + 2 H+ <=> 2-Hydroxylamino-4,6-dinitrotoluene + 2 NAD+ + H2O (R08042, EC 1.-.-.-). Catalysed by N-ethylmaleimide reductase: DS731_03070, DS731_21020.
* 2-Fluorobenzoate <=> 2-Fluorocyclohexadiene-cis,cis-1,2-diol-1-carboxylate. 2-Fluorobenzoate + NADH + H+ + Oxygen <=> 2-Fluorocyclohexadiene-cis,cis-1,2-diol-1-carboxylate + NAD+ (R08100, EC 1.14.12.10). Catalysed by benzoate/toluate 1,2-dioxygenase subunit alpha: DS731_05520; benzoate/toluate 1,2-dioxygenase subunit beta: benB; benzoate/toluate 1,2-dioxygenase reductase component: DS731_05530.
* 2-Fluorobenzoate <=> 6-Fluorocyclohexadiene-cis,cis-1,2-diol-1-carboxylate. 2-Fluorobenzoate + NADH + H+ + Oxygen <=> 6-Fluorocyclohexadiene-cis,cis-1,2-diol-1-carboxylate + NAD+ (R08101, EC 1.14.12.10). Catalysed by benzoate/toluate 1,2-dioxygenase subunit alpha: DS731_05520; benzoate/toluate 1,2-dioxygenase subunit beta: benB; benzoate/toluate 1,2-dioxygenase reductase component: DS731_05530.
* 3-Fluorocatechol <=> 2-Fluoro-cis,cis-muconate. 3-Fluorocatechol + Oxygen <=> 2-Fluoro-cis,cis-muconate (R08114, EC 1.13.11.1). Catalysed by catechol 1,2-dioxygenase: catA.
* 5-Fluoromuconolactone <=> 2-Maleylacetate. 5-Fluoromuconolactone + H2O <=> 2-Maleylacetate + Hydrofluoric acid (R08120, EC 3.1.1.45). Catalysed by carboxymethylenebutenolidase: DS731_01260.
* 4-Fluorocatechol <=> 3-Fluoro-cis,cis-muconate. 4-Fluorocatechol + Oxygen <=> 3-Fluoro-cis,cis-muconate (R08115, EC 1.13.11.1). Catalysed by catechol 1,2-dioxygenase: catA.
* 3-Fluoro-cis,cis-muconate <=> 4-Fluoromuconolactone (R08116, EC 5.5.1.1). Catalysed by muconate cycloisomerase: DS731_05510, DS731_05610.
* 4-Fluoromuconolactone <=> 2-Maleylacetate. 4-Fluoromuconolactone + H2O <=> 2-Maleylacetate + Hydrofluoric acid (R08121, EC 3.1.1.45). Catalysed by carboxymethylenebutenolidase: DS731_01260.
* 3-Fluorobenzoate <=> 3-Fluorocyclohexadiene-cis,cis-1,2-diol-1-carboxylate. 3-Fluorobenzoate + NADH + Oxygen + H+ <=> 3-Fluorocyclohexadiene-cis,cis-1,2-diol-1-carboxylate + NAD+ (R08108, EC 1.14.12.10). Catalysed by benzoate/toluate 1,2-dioxygenase subunit alpha: DS731_05520; benzoate/toluate 1,2-dioxygenase subunit beta: benB; benzoate/toluate 1,2-dioxygenase reductase component: DS731_05530.
* 3-Fluorocyclohexadiene-cis,cis-1,2-diol-1-carboxylate <=> 3-Fluorocatechol. 3-Fluorocyclohexadiene-cis,cis-1,2-diol-1-carboxylate + NAD+ <=> 3-Fluorocatechol + NADH + CO2 + H+ (R08111, EC 1.3.1.25). Catalysed by dihydroxycyclohexadiene carboxylate dehydrogenase: DS731_05535.
* 3-Fluorobenzoate <=> 5-Fluorocyclohexadiene-cis,cis-1,2-diol-1-carboxylate. 3-Fluorobenzoate + NADH + H+ + Oxygen <=> 5-Fluorocyclohexadiene-cis,cis-1,2-diol-1-carboxylate + NAD+ (R08109, EC 1.14.12.10). Catalysed by benzoate/toluate 1,2-dioxygenase subunit alpha: DS731_05520; benzoate/toluate 1,2-dioxygenase subunit beta: benB; benzoate/toluate 1,2-dioxygenase reductase component: DS731_05530.
* 5-Fluorocyclohexadiene-cis,cis-1,2-diol-1-carboxylate <=> 4-Fluorocatechol. 5-Fluorocyclohexadiene-cis,cis-1,2-diol-1-carboxylate + NAD+ <=> 4-Fluorocatechol + NADH + CO2 + H+ (R08112, EC 1.3.1.25). Catalysed by dihydroxycyclohexadiene carboxylate dehydrogenase: DS731_05535.
* 4-Fluorobenzoate <=> 4-Fluorocyclohexadiene-cis,cis-1,2-diol-1-carboxylate. 4-Fluorobenzoate + NADH + H+ + Oxygen <=> 4-Fluorocyclohexadiene-cis,cis-1,2-diol-1-carboxylate + NAD+ (R08110, EC 1.14.12.10). Catalysed by benzoate/toluate 1,2-dioxygenase subunit alpha: DS731_05520; benzoate/toluate 1,2-dioxygenase subunit beta: benB; benzoate/toluate 1,2-dioxygenase reductase component: DS731_05530.
* 4-Fluorocyclohexadiene-cis,cis-1,2-diol-1-carboxylate <=> 4-Fluorocatechol. 4-Fluorocyclohexadiene-cis,cis-1,2-diol-1-carboxylate + NAD+ <=> 4-Fluorocatechol + NADH + CO2 + H+ (R08113, EC 1.3.1.25). Catalysed by dihydroxycyclohexadiene carboxylate dehydrogenase: DS731_05535.
* Tetrachlorocatechol <=> Tetrachloro-cis,cis-muconate. Tetrachlorocatechol + Oxygen <=> Tetrachloro-cis,cis-muconate (R09134, EC 1.13.11.1). Catalysed by catechol 1,2-dioxygenase: catA.
* 2,3,5-Trichlorodienelactone <=> 2,3,5-Trichloromaleylacetate. 2,3,5-Trichlorodienelactone + H2O <=> 2,3,5-Trichloromaleylacetate (R09136, EC 3.1.1.45). Catalysed by carboxymethylenebutenolidase: DS731_01260.
* 3-Chloro-2-methyldienelactone <=> 3-Chloro-2-methylmaleylacetate. 3-Chloro-2-methyldienelactone + H2O <=> 3-Chloro-2-methylmaleylacetate (R09220, EC 3.1.1.45). Catalysed by carboxymethylenebutenolidase: DS731_01260.
* 2-Chloro-5-methyl-cis-dienelactone <=> 2-Chloro-5-methylmaleylacetate. 2-Chloro-5-methyl-cis-dienelactone + H2O <=> 2-Chloro-5-methylmaleylacetate (R09222, EC 3.1.1.45). Catalysed by carboxymethylenebutenolidase: DS731_01260.
* 3-O-Methylgallate <=> 2-Pyrone-4,6-dicarboxylate. 3-O-Methylgallate + Oxygen <=> 2-Pyrone-4,6-dicarboxylate + Methanol (R04280, EC 1.13.11.8). Catalysed by protocatechuate 4,5-dioxygenase, alpha chain: DS731_01515; protocatechuate 4,5-dioxygenase, beta chain: DS731_01510.
* Gallate <=> (1E)-4-Oxobut-1-ene-1,2,4-tricarboxylate. Gallate + Oxygen <=> (1E)-4-Oxobut-1-ene-1,2,4-tricarboxylate (R09565, EC 1.13.11.57, 1.13.11.8). Catalysed by gallate dioxygenase: DS731_01180; protocatechuate 4,5-dioxygenase, alpha chain: DS731_01515; protocatechuate 4,5-dioxygenase, beta chain: DS731_01510.
* 3-O-Methylgallate <=> 4-Carboxy-2-hydroxy-6-methoxy-6-oxohexa-2,4-dienoate. 3-O-Methylgallate + Oxygen <=> 4-Carboxy-2-hydroxy-6-methoxy-6-oxohexa-2,4-dienoate (R09272, EC 1.13.11.8). Catalysed by protocatechuate 4,5-dioxygenase, alpha chain: DS731_01515; protocatechuate 4,5-dioxygenase, beta chain: DS731_01510.
* Oxamate <=> Ammonia + Oxalate. Oxamate + H2O <=> Oxalate + Ammonia (R11617, EC 3.5.1.126). Catalysed by oxamate amidohydrolase: DS731_12400.
* 3,24-Dioxocholest-4-en-26-oyl-CoA <=> 3-Oxochol-4-en-24-oyl-CoA. 3,24-Dioxocholest-4-en-26-oyl-CoA + CoA <=> 3-Oxochol-4-en-24-oyl-CoA + Propanoyl-CoA (R13467, EC 2.3.1.16). Catalysed by acetyl-CoA acyltransferase: fadA, fadI.
* 3,22-Dioxochol-4-en-24-oyl-CoA <=> 3-Oxopregnene-20-carboxyl-CoA. 3,22-Dioxochol-4-en-24-oyl-CoA + CoA <=> 3-Oxopregnene-20-carboxyl-CoA + Acetyl-CoA (R13471, EC 2.3.1.16). Catalysed by acetyl-CoA acyltransferase: fadA, fadI.
* 3-[(3aS,4S,5R,7aS)-5-Hydroxy-7a-methyl-1-oxooctahydro-1H-inden-4-yl]-3-oxopropanoyl-CoA <=> (3aS,4S,5R,7aS)-5-Hydroxy-7a-methyl-1-oxooctahydro-1H-indene-4-carboxyl-CoA + Acetyl-CoA. 3-[(3aS,4S,5R,7aS)-5-Hydroxy-7a-methyl-1-oxooctahydro-1H-inden-4-yl]-3-oxopropanoyl-CoA + CoA <=> (3aS,4S,5R,7aS)-5-Hydroxy-7a-methyl-1-oxooctahydro-1H-indene-4-carboxyl-CoA + Acetyl-CoA (R13479, EC 2.3.1.16). Catalysed by acetyl-CoA acyltransferase: fadA, fadI.
* 9-Carboxy-6-methyl-3,7-dioxononanoyl-CoA <=> 7-Carboxy-4-methyl-5-oxoheptanoyl-CoA. 9-Carboxy-6-methyl-3,7-dioxononanoyl-CoA + CoA <=> 7-Carboxy-4-methyl-5-oxoheptanoyl-CoA + Acetyl-CoA (R13483, EC 2.3.1.16). Catalysed by acetyl-CoA acyltransferase: fadA, fadI.

[Other genes on the map]
* kduI (DS731_01875): 5-dehydro-4-deoxy-D-glucuronate isomerase [K01815; EC 5.3.1.17]
* DS731_16870: p-hydroxycinnamoyl CoA hydratase/lyase [K18383; EC 4.1.2.61]

Name of this pathway: Microbial metabolism in diverse environments - Alteromonas sp. RKMC-009
KEGG pathway alr01120

[Modules complete in this genome]
* Pentose phosphate pathway (Pentose phosphate cycle) (M00004)
* Pentose phosphate pathway, oxidative phase, glucose-6P => ribulose-5P (M00006)
* Pentose phosphate pathway, non-oxidative phase, fructose-6P => ribose-5P (M00007)
* Entner-Doudoroff pathway, glucose-6P => glyceraldehyde-3P + pyruvate (M00008)
* Assimilatory sulfate reduction, sulfate => H2S (M00176)
* Benzoate degradation, benzoate => catechol / methylbenzoate => methylcatechol (M00551)
* Catechol ortho-cleavage, catechol => 3-oxoadipate (M00568)
* CAM (Crassulacean acid metabolism), dark (M00168)
* Methylcitrate cycle (M00982)

[Related pathways]
* Glycolysis / Gluconeogenesis; Citrate cycle (TCA cycle); Pentose phosphate pathway; Fructose and mannose metabolism; Ascorbate and aldarate metabolism; Purine metabolism; Glycine, serine and threonine metabolism; Lysine biosynthesis; Lysine degradation; Tyrosine metabolism; Phenylalanine metabolism; Chlorocyclohexane and chlorobenzene degradation; Benzoate degradation; Fluorobenzoate degradation; Inositol phosphate metabolism; Pyruvate metabolism; Xylene degradation; Toluene degradation; Chloroalkane and chloroalkene degradation; Naphthalene degradation; Aminobenzoate degradation; Glyoxylate and dicarboxylate metabolism; Nitrotoluene degradation; Styrene degradation; Methane metabolism; Vitamin B6 metabolism; Nicotinate and nicotinamide metabolism; Limonene degradation; Pinene, camphor and geraniol degradation; Nitrogen metabolism; Sulfur metabolism; Caprolactam degradation
